2-Acyl-sn-glycero-3-phosphoethanolamine (N-C12:0) metabolism (SMP0699227)

Organism: Plesiomonas shigelloides 302-73
Category: Metabolite Pathway / Metabolic
Propagated by homology from SMP0653513

Description
The metabolism of 1-Acyl-sn-glycero-3-phosphoethanolamine compounds represents a tightly coordinated sequence of biosynthetic and degradative processes that connect lipid metabolism with central carbon pathways such as glycolysis. The pathway typically begins with the formation of glycerol 3-phosphate, generated through the NADPH-dependent reduction of dihydroxyacetone phosphate (DHAP) by glycerol-3-phosphate dehydrogenase, linking the lipid pathway to glycolytic intermediates. This glycerol 3-phosphate then serves as a foundational scaffold for phospholipid biosynthesis. In the first acylation step, glycerol-3-phosphate acyltransferase transfers an acyl group from a corresponding acyl-CoA (such as lauroyl-, myristoyl-, or palmitoyl-CoA) to the sn-1 position, producing a lysophosphatidic acid (LysoPA) species. A second acyl chain, typically unsaturated, is added at the sn-2 position by 1-acylglycerol-3-phosphate O-acyltransferase, forming a fully acylated phosphatidic acid (PA). This PA is then activated by CDP-diglyceride synthetase using cytidine triphosphate (CTP) to yield CDP-diacylglycerol (CDP-DG), a key intermediate in the biosynthesis of phospholipids. Through the action of phosphatidylserine synthase, L-serine is incorporated to form phosphatidylserine (PS), which is subsequently decarboxylated by phosphatidylserine decarboxylase to produce phosphatidylethanolamine (PE). This PE can then undergo N-acylation of its ethanolamine headgroup, catalyzed by phospholipase A1, which transfers an additional acyl group (often saturated) from an acyl-CoA to form 1-Acyl-sn-glycero-3-phosphoethanolamine (N-acyl-PE). At this point, the N-acyl-PE molecule may function as a membrane-associated signaling or structural lipid. However, it can also be routed back into central metabolism. Glycerophosphoryl diester phosphodiesterase hydrolyzes the compound to yield 1-acyl-sn-glycerol 3-phosphate, ethanolamine, and a proton. The liberated ethanolamine is further catabolized by ethanolamine ammonia-lyase, which converts it into acetaldehyde and ammonia. Acetaldehyde is then oxidized by acetaldehyde dehydrogenase in the presence of NAD⁺ and Coenzyme A to form acetyl-CoA, a core metabolic intermediate that feeds directly into the TCA cycle or glycolysis via the acetyl-CoA.